# De Novo Triacylglycerol Biosynthesis TG(24:0/20:4(8Z,11Z,14Z,17Z)/18:2(9Z,12Z)) (SMP0020564, PW021439)

Organism: Homo sapiens
Category: Metabolic

## Description
A triglyceride (TG, triacylglycerol, TAG, or triacylglyceride) is an ester derived from glycerol and three fatty acids. Triglycerides are the main constituents of body fat in humans and other animals, as well as vegetable fat. They are also present in the blood to enable the bidirectional transference of adipose fat and blood glucose from the liver, and are a major component of human skin oils. (Wikipedia) De novo biosynthesis of triglycerides is also known as the phosphatidic acid pathway, and it is mainly associated with the liver and adipose tissue. All membrane-localized enzymes are coloured dark green in the image. First, dihydroxyacetone phosphate (or glycerone phosphate) from glycolysis is used by the cytosolic enzyme glycerol-3-phosphate dehydrogenase [NAD(+)] to synthesize sn-glycerol 3-phosphate. Second, the mitochondrial outer membrane enzyme glycerol-3-phosphate acyltransferase esterifies an acyl-group to the sn-1 position of sn-glycerol 3-phosphate to form 1-acyl-sn-glycerol 3-phosphate (lysophosphatidic acid or LPA). The next three steps are localized to the endoplasmic reticulum membrane. The enzyme 1-acyl-sn-glycerol-3-phosphate acyltransferase converts LPA into phosphatidic acid (1,2-diacyl-sn-glycerol 3-phosphate) by esterifying an acyl-group to the sn-2 position of the glycerol backbone. Next, magnesium-dependent phosphatidate phosphatase catalyzes the conversion of phosphatidic acid into diacylglycerol. Last, the enzyme diacylglycerol O-acyltransferase synthesizes triacylglycerol from diacylglycerol and a fatty acyl-CoA.

## Proteins
Glycerol-3-phosphate acyltransferase 1, mitochondrial (GPAM, Q9HCL2); Glycerol-3-phosphate dehydrogenase [NAD(+)], cytoplasmic (GPD1, P21695); 1-acyl-sn-glycerol-3-phosphate acyltransferase alpha (AGPAT1, Q99943); Diacylglycerol O-acyltransferase 1 (DGAT1, O75907); Phosphatidate phosphatase LPIN1 (LPIN1, Q14693)

## Metabolites
Coenzyme A; DG(24:0/20:4(8Z,11Z,14Z,17Z)/0:0); Dihydroxyacetone phosphate; Eicosatetraenoyl-CoA; Glycerol 3-phosphate; Hydrogen Ion; LPA(24:0/0:0); Linoleoyl-CoA; NAD; NADH; PA(24:0/20:4(8Z,11Z,14Z,17Z)); Phosphate; TG(24:0/20:4(8Z,11Z,14Z,17Z)/18:2(9Z,12Z)); Tetracosanoyl-CoA; Water

## Reactions
1. NADH + Dihydroxyacetone phosphate + Hydrogen Ion => NAD + Glycerol 3-phosphate; catalyst: Glycerol-3-phosphate dehydrogenase [NAD(+)], cytoplasmic (GPD1)
2. Tetracosanoyl-CoA + Glycerol 3-phosphate => Coenzyme A + LPA(24:0/0:0); catalyst: Glycerol-3-phosphate acyltransferase 1, mitochondrial (GPAM)
3. LPA(24:0/0:0) + Eicosatetraenoyl-CoA => Coenzyme A + PA(24:0/20:4(8Z,11Z,14Z,17Z)); catalyst: 1-acyl-sn-glycerol-3-phosphate acyltransferase alpha (AGPAT1)
4. Water + PA(24:0/20:4(8Z,11Z,14Z,17Z)) => DG(24:0/20:4(8Z,11Z,14Z,17Z)/0:0) + Phosphate; catalyst: Phosphatidate phosphatase LPIN1 (LPIN1)
5. Linoleoyl-CoA + DG(24:0/20:4(8Z,11Z,14Z,17Z)/0:0) => Coenzyme A + TG(24:0/20:4(8Z,11Z,14Z,17Z)/18:2(9Z,12Z)); catalyst: Diacylglycerol O-acyltransferase 1 (DGAT1)

## Linked pathways
Glycolysis via Dihydroxyacetone phosphate

## References
PMID 18238778, PMID 21873652, PMID 16214399, PMID 8944226, PMID 24549054, PMID 7772607, PMID 14702039, PMID 17974005